Valine, leucine and isoleucine biosynthesis in Secundilactobacillus kimchicus JCM 15530
Subsystem of Lactobacillus kimchicus JCM 15530 (Tjmoutinho/Lactobacillus), a genome-scale metabolic model of Secundilactobacillus kimchicus JCM 15530. It holds 7 reactions and 5 genes.
The model file names no subsystems; reactions are grouped by the subsystem or pathway that their identifiers have in BiGG, VMH, KEGG or MetaCyc, so a group may be only a fragment of its pathway.

reaction | equation | compartment | EC | gene rule | PMID
acetyl-CoA:3-methyl-2-oxobutanoate C-acetyltransferase (thioester-hydrolysing, carboxymethyl-forming) | H2O + Acetyl-CoA + 3-Methyl-2-oxobutanoate → CoA + H+ + 2-Isopropylmalate | cytosol | 2.3.3.13, 4.1.3.12 | 1302272_._5_._peg_._1683 | -
2-Isopropylmalate hydro-lyase | 2-Isopropylmalate ⇌ H2O + 2-Isopropylmaleate | cytosol | 4.2.1.33 | 1302272_._5_._peg_._1686 or 1302272_._5_._peg_._1685 or (1302272_._5_._peg_._1685 and 1302272_._5_._peg_._1686) | -
3-Isopropylmalate hydro-lyase | 3-Isopropylmalate ⇌ H2O + 2-Isopropylmaleate | cytosol | 4.2.1.33 | 1302272_._5_._peg_._1686 or 1302272_._5_._peg_._1685 or (1302272_._5_._peg_._1685 and 1302272_._5_._peg_._1686) | -
3-Isopropylmalate:NAD+ oxidoreductase | NAD + 3-Isopropylmalate ⇌ NADH + H+ + 2-isopropyl-3-oxosuccinate | cytosol | 1.1.1.85 | 1302272_._5_._peg_._1684 or 1302272_._5_._peg_._1684 | -
2-Oxo-4-methyl-3-carboxypentanoate decarboxylation | H+ + 2-isopropyl-3-oxosuccinate → CO2 + 4MOP | cytosol | - | 1302272_._5_._peg_._1684 | -
(R)-2,3-Dihydroxy-3-methylpentanoate hydro-lyase | 2,3-Dihydroxy-3-methylvalerate → H2O + 3MOP | cytosol | 4.2.1.9 | 1302272_._5_._peg_._1505 | -
(2R,3S)-3-methylmalate:NAD+ oxidoreductase | NADH + CO2 + 2-Oxobutyrate ⇌ NAD + D-erythro-3-Methylmalate | cytosol | 1.1.1.85 | 1302272_._5_._peg_._1684 | -

Genes: 1302272_._5_._peg_._1683, 1302272_._5_._peg_._1686, 1302272_._5_._peg_._1685, 1302272_._5_._peg_._1684, 1302272_._5_._peg_._1505